Cardiolipin Biosynthesis CL(18:2(9Z,12Z)/14:0/16:1(9Z)/20:4(5Z,8Z,11Z,14Z)) (SMP0294265, PW299892)

Organism: Mus musculus
Category: Metabolite Pathway / Metabolic
Propagated by homology from PW218356

Summary:
Cardiolipin (CL) is an important component of the inner mitochondrial membrane where it constitutes about 20% of the total lipid composition. It is essential for the optimal function of numerous enzymes that are involved in mitochondrial energy metabolism (Wikipedia). Cardiolipin biosynthesis occurs mainly in the mitochondria, but there also exists an alternative synthesis route for CDP-diacylglycerol that takes place in the endoplasmic reticulum. This second route may supplement this pathway. All membrane-localized enzymes are coloured dark green in the image. First, dihydroxyacetone phosphate (or glycerone phosphate) from glycolysis is used by the cytosolic enzyme glycerol-3-phosphate dehydrogenase [NAD(+)] to synthesize sn-glycerol 3-phosphate. Second, the mitochondrial outer membrane enzyme glycerol-3-phosphate acyltransferase esterifies an acyl-group to the sn-1 position of sn-glycerol 3-phosphate to form 1-acyl-sn-glycerol 3-phosphate (lysophosphatidic acid or LPA). Third, the enzyme 1-acyl-sn-glycerol-3-phosphate acyltransferase converts LPA into phosphatidic acid (PA or 1,2-diacyl-sn-glycerol 3-phosphate) by esterifying an acyl-group to the sn-2 position of the glycerol backbone. PA is then transferred to the inner mitochondrial membrane to continue cardiolipin synthesis. Fourth, magnesium-dependent phosphatidate cytidylyltransferase catalyzes the conversion of PA into CDP-diacylglycerol. Fifth, CDP-diacylglycerol--glycerol-3-phosphate 3-phosphatidyltransferase synthesizes phosphatidylglycerophosphate (PGP). Sixth, phosphatidylglycerophosphatase and protein-tyrosine phosphatase dephosphorylates PGP to form phosphatidylglycerol (PG). Last, cardiolipin synthase catalyzes the synthesis of cardiolipin by transferring a phosphatidyl group from a second CDP-diacylglycerol to PG. It requires a divalent metal cation cofactor.

Reactions among these elements:
1. Dihydroxyacetone phosphate + NADH => Glycerol 3-phosphate + NAD; enzyme: Glycerol-3-phosphate dehydrogenase [NAD(+)], cytoplasmic (Gpd1)
2. Linoleoyl-CoA + Glycerol 3-phosphate => Coenzyme A + LysoPA(18:2(9Z,12Z)/0:0); enzyme: Glycerol-3-phosphate acyltransferase (Gpam), glycerol-3-phosphate acyltransferase

Proteins:
Glycerol-3-phosphate dehydrogenase [NAD(+)], cytoplasmic (Gpd1, P13707); Glycerol-3-phosphate dehydrogenase [NAD(+)], cytoplasmic (Gpd1, Q5DTS5); 1-Acyl-sn-glycerol-3-phosphate acyltransferase epsilon (Agpat5, Q9D1E8); 1-acyl-sn-glycerol-3-phosphate acyltransferase epsilon (Agpat5, Q8CGN6); Phosphatidate cytidylyltransferase 2 (Cds2, Q99L43); Phosphatidate cytidylyltransferase 2 (Cds2, Q6NSU1); CDP-diacylglycerol--glycerol-3-phosphate 3-phosphatidyltransferase, mitochondrial (Pgs1, Q8BHF7); CDP-diacylglycerol--glycerol-3-phosphate 3-phosphatidyltransferase, mitochondrial (Pgs1, Q8R4R7); Phosphatidylglycerophosphatase and protein-tyrosine phosphatase 1 (Ptpmt1, Q66GT5); Phosphatidylglycerophosphatase and protein-tyrosine phosphatase 1 (Ptpmt1, Q9D622); Glycerol-3-phosphate acyltransferase; Cardiolipin synthase

Genes in the diagram:
Gpam, Crls1

Metabolites:
CDP-DG(16:1(9Z)/20:4(5Z,8Z,11Z,14Z)); Coenzyme A; Cytidine monophosphate; Cytidine triphosphate; Dihydroxyacetone phosphate; Glycerol 3-phosphate; Hydrogen Ion; Linoleoyl-CoA; LysoPA(18:2(9Z,12Z)/0:0); NAD; NADH; PA(18:2(9Z,12Z)/14:0); PG(16:0/16:0); Phosphate; Pyrophosphate; Tetradecanoyl-CoA ; Water

References:
PMID 3027100, PMID 3755721, PMID 3015943, PMID 1721057, PMID 16682971, PMID 16141072